# Cardiolipin Biosynthesis CL(i-16:0/a-17:0/i-18:0/i-21:0) (SMP0422900, PW436297)

Organism: Mus musculus
Category: Metabolite Pathway / Metabolic
Propagated by homology from PW375110

## Summary
Cardiolipin (CL) is an important component of the inner mitochondrial membrane where it constitutes about 20% of the total lipid composition. It is essential for the optimal function of numerous enzymes that are involved in mitochondrial energy metabolism (Wikipedia). Cardiolipin biosynthesis occurs mainly in the mitochondria, but there also exists an alternative synthesis route for CDP-diacylglycerol that takes place in the endoplasmic reticulum. This second route may supplement this pathway. All membrane-localized enzymes are coloured dark green in the image. First, dihydroxyacetone phosphate (or glycerone phosphate) from glycolysis is used by the cytosolic enzyme glycerol-3-phosphate dehydrogenase [NAD(+)] to synthesize sn-glycerol 3-phosphate. Second, the mitochondrial outer membrane enzyme glycerol-3-phosphate acyltransferase esterifies an acyl-group to the sn-1 position of sn-glycerol 3-phosphate to form 1-acyl-sn-glycerol 3-phosphate (lysophosphatidic acid or LPA). Third, the enzyme 1-acyl-sn-glycerol-3-phosphate acyltransferase converts LPA into phosphatidic acid (PA or 1,2-diacyl-sn-glycerol 3-phosphate) by esterifying an acyl-group to the sn-2 position of the glycerol backbone. PA is then transferred to the inner mitochondrial membrane to continue cardiolipin synthesis. Fourth, magnesium-dependent phosphatidate cytidylyltransferase catalyzes the conversion of PA into CDP-diacylglycerol. Fifth, CDP-diacylglycerol--glycerol-3-phosphate 3-phosphatidyltransferase synthesizes phosphatidylglycerophosphate (PGP). Sixth, phosphatidylglycerophosphatase and protein-tyrosine phosphatase dephosphorylates PGP to form phosphatidylglycerol (PG). Last, cardiolipin synthase catalyzes the synthesis of cardiolipin by transferring a phosphatidyl group from a second CDP-diacylglycerol to PG. It requires a divalent metal cation cofactor.

## Reactions among these elements
1. Dihydroxyacetone phosphate + NADH => Glycerol 3-phosphate + NAD; catalysed by Glycerol-3-phosphate dehydrogenase [NAD(+)], cytoplasmic (Gpd1)

## Proteins
Glycerol-3-phosphate dehydrogenase [NAD(+)], cytoplasmic (Gpd1, P13707); Glycerol-3-phosphate dehydrogenase [NAD(+)], cytoplasmic (Gpd1, Q5DTS5); 1-Acyl-sn-glycerol-3-phosphate acyltransferase epsilon (Agpat5, Q9D1E8); 1-acyl-sn-glycerol-3-phosphate acyltransferase epsilon (Agpat5, Q8CGN6); Phosphatidate cytidylyltransferase 2 (Cds2, Q99L43); Phosphatidate cytidylyltransferase 2 (Cds2, Q6NSU1); CDP-diacylglycerol--glycerol-3-phosphate 3-phosphatidyltransferase, mitochondrial (Pgs1, Q8BHF7); CDP-diacylglycerol--glycerol-3-phosphate 3-phosphatidyltransferase, mitochondrial (Pgs1, Q8R4R7); Phosphatidylglycerophosphatase and protein-tyrosine phosphatase 1 (Ptpmt1, Q66GT5); Phosphatidylglycerophosphatase and protein-tyrosine phosphatase 1 (Ptpmt1, Q9D622); Glycerol-3-phosphate acyltransferase; Cardiolipin synthase

## Genes in the diagram
Gpam, Crls1

## Metabolites
Anteisoheptadecanoyl-CoA; CDP-DG(i-16:0/a-17:0); CDP-DG(i-18:0/i-21:0); Coenzyme A; Cytidine monophosphate; Cytidine triphosphate; Dihydroxyacetone phosphate; Glycerol 3-phosphate; Hydrogen Ion; Isohexadecanoyl-CoA; NAD; NADH; PG(16:0/16:0); Phosphate; Pyrophosphate; Water

## References
PMID 3027100, PMID 3755721, PMID 3015943, PMID 1721057, PMID 16682971, PMID 16141072